LF_bin_17_pep (JianfengLiu1/Biohydrogen_GEMs_iMeta): ATP-driven transport
Organism: an organism or community that the file does not name
3 reactions and 10 genes.
The model file names no subsystems; reactions are grouped by the subsystem or pathway that their identifiers have in BiGG, VMH, KEGG or MetaCyc, so a group may be only a fragment of its pathway.

1. NAabc
   ATP [cytosol] + H2O [cytosol] + Sodium [extracellular space] → ADP [cytosol] + H+ [cytosol] + Sodium [cytosol] + Phosphate [cytosol]
   Genes: LF_bin_17_GM001079

2. NO3abc
   ATP [cytosol] + H2O [cytosol] + Nitrate [extracellular space] → ADP [cytosol] + H+ [cytosol] + Nitrate [cytosol] + Phosphate [cytosol]
   Genes: LF_bin_17_GM000598 or (LF_bin_17_GM000598 and LF_bin_17_GM000600) or (LF_bin_17_GM000790 and LF_bin_17_GM000791 and LF_bin_17_GM000792)

3. L-threonine transport via ABC system (THRabc)
   ATP [cytosol] + H2O [cytosol] + L-Threonine [extracellular space] → ADP [cytosol] + H+ [cytosol] + Phosphate [cytosol] + L-Threonine [cytosol]
   Genes: LF_bin_17_GM001018 and LF_bin_17_GM001019 and LF_bin_17_GM001020 and LF_bin_17_GM001021

Genes: LF_bin_17_GM001079, LF_bin_17_GM000598, LF_bin_17_GM000600, LF_bin_17_GM000790, LF_bin_17_GM000791, LF_bin_17_GM000792, LF_bin_17_GM001018, LF_bin_17_GM001019, LF_bin_17_GM001020, LF_bin_17_GM001021